draftMeliloti (diCenzo-GC/Tn-Core): Taurine and hypotaurine metabolism
Organism: an organism or community that the file does not name
3 reactions and 3 genes.
The model file names no subsystems; reactions are grouped by the subsystem or pathway that their identifiers have in BiGG, VMH, KEGG or MetaCyc, so a group may be only a fragment of its pathway.

- ATP + Acetate <=> ADP + Acetylphosphate in the cytosol. ATP:acetate phosphotransferase (EC 2.7.2.1, 2.7.2.15), encoded by smb21184. PROTEIN_ASSOCIATION:smb21184
- Phosphate + Acetyl-CoA <=> CoA + Acetylphosphate in the cytosol. acetyl CoA phosphate acetyltransferase (EC 2.3.1.8), encoded by smb21532. PROTEIN_ASSOCIATION:smb21532
- Taurine + L-Arginine <=> Ornithine + Taurocyamine in the cytosol. L-arginine:taurine amidinotransferase (EC 2.1.4.1), encoded by smc02495. PROTEIN_ASSOCIATION:smc02495

Genes: smb21184, smc02495, smb21532